beta-Alanine metabolism in Drosophila melanogaster
Subsystem of Path2Models BMID000000141998, a genome-scale metabolic model of Drosophila melanogaster. It holds 20 reactions and 30 genes.
The model assigns no subsystems; reactions are grouped by the KEGG pathway of their KEGG reaction, so a group may be only a fragment of its pathway. Arrows are two-way because the pipeline did not curate directions.

1. 5,6-Dihydrouracil:NADP+ oxidoreductase, EC 1.3.1.1, 1.3.1.2
   H(+) + uracil + NADPH ⇌ NADP(+) + 5,6-dihydrouracil  (intracellular)
   Genes: su(r) or MetaCyc_FBGN0086450_MONOMER

2. 5,6-Dihydrouracil amidohydrolase, EC 3.5.2.2
   H2O + 5,6-dihydrouracil ⇌ H(+) + N-carbamoyl-beta-alaninate  (intracellular)
   Genes: CRMP or MetaCyc_FBGN0023023_MONOMER

3. N-Carbamoyl-beta-alanine amidohydrolase, EC 3.5.1.6
   2 H(+) + H2O + N-carbamoyl-beta-alaninate ⇌ CO(2) + beta-alanine zwitterion + NH4(+)  (intracellular)
   Genes: pyd3 or MetaCyc_FBGN0037513_MONOMER

4. Nalpha-(beta-alanyl)-L-histidine hydrolase, EC 3.4.13.18, 3.4.13.20, 3.4.13.3
   carnosine zwitterion + H2O ⇌ L-histidine zwitterion + beta-alanine zwitterion  (intracellular)
   Genes: Cndp2

5. beta-alanine:2-oxoglutarate aminotransferase, EC 2.6.1.19, 2.6.1.55
   3-oxopropanoate + L-glutamate ⇌ beta-alanine zwitterion + 2-oxoglutarate  (intracellular)
   Genes: Gabat or MetaCyc_FBGN0036927_MONOMER

6. L-aspartate 1-carboxy-lyase (beta-alanine-forming), EC 4.1.1.11, 4.1.1.15
   H(+) + L-aspartate(1-) ⇌ CO(2) + beta-alanine zwitterion  (intracellular)
   Genes: Gad1 or b or MetaCyc_FBGN0000153_MONOMER

7. 3-aminopropanal:NAD+ oxidoreductase, EC 1.2.1.-, 1.2.1.19, 1.2.1.3, 1.2.1.5, 1.2.1.8
   H2O + 3-ammoniopropanal + NAD(+) ⇌ 2 H(+) + NADH(2-) + beta-alanine zwitterion  (intracellular)
   Genes: CG31075 or Aldh or Aldh7A1 or Aldh-III

8. L-Alanine:3-oxopropanoate aminotransferase, EC 2.6.1.18
   3-oxopropanoate + L-alanine zwitterion ⇌ beta-alanine zwitterion + pyruvate  (intracellular)
   Genes: Gabat

9. (R)-Pantoate:beta-alanine ligase (AMP-forming), EC 6.3.2.1
   H(+) + diphosphate(3-) + AMP + (R)-pantothenate ⇌ beta-alanine zwitterion + ATP + (R)-pantoate  (intracellular)

10. 4-aminobutanal:NAD+ 1-oxidoreductase, EC 1.2.1.-, 1.2.1.19, 1.2.1.3
   H2O + 4-ammoniobutanal + NAD(+) ⇌ 2 H(+) + NADH(2-) + 4-aminobutanoate  (intracellular)
   Genes: CG31075 or Aldh or Aldh7A1

11. 3-Oxopropanoate:NAD+ oxidoreductase (decarboxylating, CoA-acetylating), EC 1.2.1.-, 1.2.1.18, 1.2.1.27
   CoA + 3-oxopropanoate + NAD(+) ⇌ NADH(2-) + CO(2) + acetyl-CoA(4-)  (intracellular)
   Genes: CG17896

12. 3-Oxopropanoate:NADP+ oxidoreductase (decarboxylating, CoA-acetylating), EC 1.2.1.-, 1.2.1.18
   CO(2) + acetyl-CoA(4-) + NADPH ⇌ CoA + 3-oxopropanoate + NADP(+)  (intracellular)
   Genes: CG17896

13. 3-hydroxypropanoate:NAD+ oxidoreductase, EC 1.1.1.59
   H(+) + NADH(2-) + 3-oxopropanoate ⇌ NAD(+) + 3-hydroxypropanoate  (intracellular)

14. R03158, EC 3.1.2.4
   H(+) + CoA + 3-hydroxypropanoate ⇌ 3-hydroxypropanoyl-CoA(4-) + H2O  (intracellular)
   Genes: Hibch or MetaCyc_FBGN0038326_MONOMER

15. 3-Hydroxypropionyl-CoA hydro-lyase, EC 4.2.1.116, 4.2.1.17
   H2O + acryloyl-CoA(4-) ⇌ 3-hydroxypropanoyl-CoA(4-)  (intracellular)
   Genes: Mtpalpha or Echs1 or MetaCyc_FBGN0033761_MONOMER or MetaCyc_FBGN0033879_MONOMER or MetaCyc_FBGN0034191_MONOMER or MetaCyc_FBGN0028479_MONOMER

16. 5,6-Dihydrouracil:NAD+ oxidoreductase, EC 1.3.1.1
   H(+) + NADH(2-) + uracil ⇌ 5,6-dihydrouracil + NAD(+)  (intracellular)
   Genes: su(r) or MetaCyc_FBGN0086450_MONOMER

17. primary-amine oxidase, EC 1.4.3.21, 1.4.3.22, 1.4.3.6
   H2O + propane-1,3-diamine + dioxygen ⇌ NH4(+) + hydrogen peroxide + 3-ammoniopropanal  (intracellular)

18. spermidine:oxygen oxidoreductase (spermidine-forming), EC 1.5.3.13, 1.5.3.16, 1.5.3.17
   H2O + dioxygen + spermine(4+) ⇌ spermidine(3+) + hydrogen peroxide + 3-ammoniopropanal  (intracellular)

19. S-adenosylmethioninamine:spermidine 3-aminopropyltransferase, EC 2.5.1.16, 2.5.1.22
   H(+) + 5'-S-methyl-5'-thioadenosine + spermine(4+) ⇌ spermidine(3+) + S-adenosylmethioninaminium  (intracellular)
   Genes: Sms or SpdS or MetaCyc_MONOMER54L_4117 or MetaCyc_FBGN0036272_MONOMER

20. Propanoyl-CoA:(acceptor) 2,3-oxidoreductase, EC 1.3.8.7, 1.3.99.3
   H(+) + propionyl-CoA(4-) + FAD ⇌ H(+) + FADH2 + acryloyl-CoA(4-)  (intracellular)
   Genes: Mcad

Genes: su(r), MetaCyc_FBGN0086450_MONOMER, CRMP, MetaCyc_FBGN0023023_MONOMER, pyd3, MetaCyc_FBGN0037513_MONOMER, Sms, SpdS, MetaCyc_MONOMER54L_4117, MetaCyc_FBGN0036272_MONOMER, CG31075, Aldh, Aldh7A1, Cndp2, Mcad, Mtpalpha, Echs1, MetaCyc_FBGN0033761_MONOMER, MetaCyc_FBGN0033879_MONOMER, MetaCyc_FBGN0034191_MONOMER, MetaCyc_FBGN0028479_MONOMER, Hibch, MetaCyc_FBGN0038326_MONOMER, CG17896, Gabat, MetaCyc_FBGN0036927_MONOMER, Gad1, b, MetaCyc_FBGN0000153_MONOMER, Aldh-III